formaldehyde oxidation I in an organism or community that the file does not name
Subsystem of output_orthofinder_from_IAI1 (PaulineGHG/aucomana), a genome-scale metabolic model of an organism or community that the file does not name. It holds 3 reactions and 4 genes.

reaction | equation | compartment | EC | gene rule | PMID
GLU6PDEHYDROG-RXN: glucose-6-phosphate dehydrogenase | D-glucopyranose 6-phosphate + NADP+ -> 6-phospho D-glucono-1,5-lactone + NADPH + H+ | cytosol | - | c2265 | -
6PGLUCONOLACT-RXN: 6-phosphogluconolactonase | 6-phospho D-glucono-1,5-lactone + H2O -> H+ + D-gluconate 6-phosphate | cytosol | - | (c0844) or (c4640) | -
PGLUCISOM-RXN: glucosephosphate isomerase | D-glucopyranose 6-phosphate <-> β-D-fructofuranose 6-phosphate | cytosol | - | c4991 | -

Genes: c0844, c4640, c2265, c4991